Reactions with no subsystem in Bacillus subtilis subsp. subtilis str. 168 (part 2 of 2)
Subsystem of KBase model GCF_000009045.1, a genome-scale metabolic model of Bacillus subtilis subsp. subtilis str. 168. It holds 297 reactions and 247 genes.

144. Gly-Cys aminopeptidase, EC 3.4.11.2
   H2O + Gly-Cys <-> Glycine + L-Cysteine  (cytosol)
   Genes: (mapB and mapA) or pepA or papA

145. methionyl aminopeptidase
   H2O + gly-glu-L <-> L-Glutamate + Glycine  (cytosol)
   Genes: (mapB and mapA) or pepA or papA

146. 10-Formyltetrahydrofolate:L-glutamate ligase (ADP-forming), EC 6.3.2.12, 6.3.2.17
   ATP + L-Glutamate + 10-Formyltetrahydrofolate -> ADP + Phosphate + H+ + 10-Formyl-THF-L-glutamate  (cytosol)
   Genes: folC
   KEGG R01654

147. methionyl aminopeptidase
   H2O + ala-L-glu-L <-> L-Glutamate + L-Alanine  (cytosol)
   Genes: (mapA and mapB) or pepA or papA

148. 4-Hydroxy-L-glutamate:2-oxoglutarate aminotransferase, EC 2.6.1.23
   2-Oxoglutarate + 4-Hydroxy-L-glutamate <-> L-Glutamate + 4-Hydroxy-2-oxoglutarate  (cytosol)
   Genes: aspB and ydeF
   KEGG R03266

149. gamma-glutamyltranspeptidase family protein, EC 2.3.2.2
   L-Glutamate + H+ + L-3-Cyanoalanine -> H2O + CO2 + gamma-Glutamyl-3-aminopropiononitrile  (cytosol)
   Genes: ggt and hpxW

150. methionyl aminopeptidase
   H2O + ala-L-Thr-L <-> L-Alanine + L-Threonine  (cytosol)
   Genes: (mapA and mapB) or pepA or papA

151. aminopeptidase, EC 3.4.13.18
   H2O + Ala-Gln <-> L-Alanine + L-Glutamine  (cytosol)
   Genes: (mapB and mapA) or pepA or papA

152. aminopeptidase, EC 3.4.13.18
   H2O + ala-L-asp-L <-> L-Alanine + L-Aspartate  (cytosol)
   Genes: (mapA and mapB) or pepA or papA

153. aminopeptidase, EC 3.4.13.18
   H2O + Ala-His <-> L-Alanine + L-Histidine  (cytosol)
   Genes: (mapA and mapB) or pepA or papA

154. methionyl aminopeptidase
   H2O + H+ + met-L-ala-L <-> L-Alanine + L-Methionine  (cytosol)
   Genes: (mapA and mapB) or pepA or papA

155. aminopeptidase, EC 3.4.13.18
   H2O + Gly-Met <-> Glycine + L-Methionine  (cytosol)
   Genes: (mapA and mapB) or pepA or papA

156. Gly-Leu aminopeptidase, EC 3.4.11.2
   H2O + Gly-Leu <-> Glycine + L-Leucine  (cytosol)
   Genes: (mapA and mapB) or pepA or papA

157. methionyl aminopeptidase
   H2O + gly-asn-L <-> Glycine + L-Asparagine  (cytosol)
   Genes: (mapA and mapB) or pepA or papA

158. anteisopentadecanoyl-UDP-glucosyltransferase (monoglucosyl)
   UDP-glucose + 1,2-Dianteisopentadecanoyl-sn-glycerol <-> UDP + Monoglucosyl-1,2 dianteisopentadecanoylglycerol  (cytosol)
   Genes: ugtP and ykoN

159. anteisopentadecanoyl-UDP-glucosyltransferase (diglucosyl)
   UDP-glucose + Monoglucosyl-1,2 dianteisopentadecanoylglycerol <-> UDP + Diglucosyl-1,2 dianteisopentadecanoylglycerol  (cytosol)
   Genes: ugtP and ykoN

160. anteisopentadecanoyl-lipoteichoic acid synthesis (n=24), linked, unsubstituted, EC 2.7.8.12
   24 CDPglycerol + Diglucosyl-1,2 dianteisopentadecanoylglycerol <-> 24 CMP + 24 H+ + Anteisopentadecanoyllipoteichoic acid (n=24), linked, unsubstituted  (cytosol)
   Genes: tagF

161. anteisopentadecanoyl-lipoteichoic acid synthesis (n=24), linked, N-acetylglucosamine substituted, EC 2.7.8.-
   24 UDP-N-acetylglucosamine + Anteisopentadecanoyllipoteichoic acid (n=24), linked, unsubstituted <-> 24 UDP + Anteisopentadecanoyllipoteichoic acid (n=24), linked, N-acetyl-D-glucosamine  (cytosol)
   Genes: tagO

162. anteisopentadecanoyl-lipoteichoic acid synthesis (n=24), linked, glucose substituted, EC 2.4.1.52
   24 UDP-glucose + Anteisopentadecanoyllipoteichoic acid (n=24), linked, unsubstituted <-> 24 UDP + Anteisopentadecanoyllipoteichoic acid (n=24), linked, glucose substituted  (cytosol)
   Genes: tagE

163. anteisopentadecanoyl-lipoteichoic acid synthesis (n=24), unlinked, D-alanine substituted
   24 ATP + 24 D-Alanine + Anteisopentadecanoyllipoteichoic acid (n=24), linked, unsubstituted -> 24 PPi + 24 AMP + 47 H+ + Anteisopentadecanoyllipoteichoic acid (n=24), linked, D-alanine substituted  (cytosol)
   Genes: dltD

164. Methyltransferase, EC 2.1.1.-
   S-Adenosyl-L-methionine + Tetrahydropteroyltri-L-glutamate -> S-Adenosyl-homocysteine + H+ + 5-Methyltetrahydropteroyltri-L-glutamate  (cytosol)
   Genes: metE

165. TECA4S
   H2O + 30 UDP-glucose + 30 UDP-N-acetyl-D-galactosamine <-> 30 UDP + 30 H+ + 30 UMP + tcam  (cytosol)
   Genes: ggaB or ggaA

166. teichuronic acid (n=45), unlinked, GalNAc-GlcA repeated
   45 UDPglucuronate + 45 UDP-N-acetyl-D-galactosamine <-> 45 UDP + 45 UMP + teichuronic acid (GlcA + GalNac, 45 repeating unit)  (cytosol)
   Genes: tuaH and tuaF and tuaB and tuaG and tuaE

167. 14-methyl-trans-pentadec-2-enoyl-ACP:NADP+ oxidoreductase (A-specific), EC 1.3.1.0
   NADPH + H+ + 14-methyl-trans-pentadec-2-enoyl-ACP -> NADP + 14-methyl-pentadecanoyl-ACP  (cytosol)
   Genes: fabL

168. anteisoheptadecanoyl-UDP-glucosyltransferase (monoglucosyl)
   UDP-glucose + 1,2-Dianteisoheptadecanoyl-sn-glycerol <-> UDP + Monoglucosyl-1,2 dianteisoheptadecanoylglycerol  (cytosol)
   Genes: ugtP and ykoN

169. anteisoheptadecanoyl-UDP-glucosyltransferase (diglucosyl)
   UDP-glucose + Monoglucosyl-1,2 dianteisoheptadecanoylglycerol <-> UDP + Diglucosyl-1,2 dianteisoheptadecanoylglycerol  (cytosol)
   Genes: ugtP and ykoN

170. anteisoheptadecanoyl-lipoteichoic acid synthesis (n=24), linked, unsubstituted, EC 2.7.8.12
   24 CDPglycerol + Diglucosyl-1,2 dianteisoheptadecanoylglycerol <-> 24 CMP + 24 H+ + Anteisoheptadecanoyllipoteichoic acid (n=24), linked, unsubstituted  (cytosol)
   Genes: tagF

171. anteisoheptadecanoyl-lipoteichoic acid synthesis (n=24), linked, N-acetylglucosamine substituted, EC 2.7.8.-
   24 UDP-N-acetylglucosamine + Anteisoheptadecanoyllipoteichoic acid (n=24), linked, unsubstituted <-> 24 UDP + Anteisoheptadecanoyllipoteichoic acid (n=24), linked, N-acetyl-D-glucosamine  (cytosol)
   Genes: tagO

172. anteisoheptadecanoyl-lipoteichoic acid synthesis (n=24), linked, glucose substituted, EC 2.4.1.52
   24 UDP-glucose + Anteisoheptadecanoyllipoteichoic acid (n=24), linked, unsubstituted <-> 24 UDP + Anteisoheptadecanoyllipoteichoic acid (n=24), linked, glucose substituted  (cytosol)
   Genes: tagE

173. anteisoheptadecanoyl-lipoteichoic acid synthesis (n=24), unlinked, D-alanine substituted
   24 ATP + 24 D-Alanine + Anteisoheptadecanoyllipoteichoic acid (n=24), linked, unsubstituted -> 24 PPi + 24 AMP + 48 H+ + Anteisoheptadecanoyllipoteichoic acid (n=24), linked, D-alanine substituted  (cytosol)
   Genes: dltD

174. 10-methyl-trans-undec-2-enoyl-ACP:NADP+ oxidoreductase (A-specific), EC 1.3.1.0
   NADPH + H+ + 10-methyl-trans-undec-2-enoyl-ACP -> NADP + 10-methyl-undecanoyl-ACP  (cytosol)
   Genes: fabL

175. 10-methyl-undecanoyl-ACP:malonyl-[acyl-carrier-protein] C-acyltransferase (decarboxylating), EC 2.3.1.0
   Malonyl-acyl-carrierprotein- + 10-methyl-undecanoyl-ACP -> CO2 + ACP + 12-methyl-3-oxo-tridecanoyl-ACP  (cytosol)
   Genes: fabF and fabHA

176. 12-methyl-3-oxo-tridecanoyl-ACP:NADP+ oxidoreductase, EC 1.1.1.0
   NADPH + H+ + 12-methyl-3-oxo-tridecanoyl-ACP <-> NADP + 12-methyl-3-hydroxy-tridecanoyl-ACP  (cytosol)
   Genes: yoxD and ytkK and yusS and fabG and bacC

177. 2-Acetolactate carboxy-lyase, EC 4.1.1.5
   H+ + ALCTT -> CO2 + ACTN  (cytosol)
   Genes: alsD
   KEGG R02947

178. NAD kinase (dTTP), EC 2.7.1.23
   NAD + TTP <-> NADP + H+ + dTDP  (cytosol)
   Genes: ppnKA

179. methionyl aminopeptidase
   H2O + gly-pro-L -> Glycine + L-Proline  (cytosol)
   Genes: (mapA and mapB) or pepA or papA

180. (S)-2-methylbutanoyl-CoA:oxygen 2,3-oxidoreductase, EC 1.3.99.2
   O2 + 2 2-Methylbutyryl-CoA -> 2 H2O + 2 Tiglyl-CoA  (cytosol)
   Genes: ydbM and mmgC and fadE and acdA

181. FACOAL150(anteiso), EC 6.2.1.3
   ATP + CoA + fa4 -> PPi + AMP + fa4coa  (cytosol)
   Genes: ldeI and ydaB and yhfT and lcfA and lcfB

182. 8-methyl-trans-non-2-enoyl-ACP:NADP+ oxidoreductase (A-specific), EC 1.3.1.0
   NADPH + H+ + 8-methyl-trans-non-2-enoyl-ACP -> NADP + 8-methyl-nonanoyl-ACP  (cytosol)
   Genes: fabL

183. 8-methyl-nonanoyl-ACP:malonyl-[acyl-carrier-protein] C-acyltransferase (decarboxylating), EC 2.3.1.0
   Malonyl-acyl-carrierprotein- + 8-methyl-nonanoyl-ACP -> CO2 + ACP + 10-methyl-3-oxo-undecanoyl-ACP  (cytosol)
   Genes: fabF and fabHA

184. 10-methyl-3-oxo-undecanoyl-ACP:NADP+ oxidoreductase, EC 1.1.1.0
   NADPH + H+ + 10-methyl-3-oxo-undecanoyl-ACP <-> NADP + 10-methyl-3-hydroxy-undecanoyl-ACP  (cytosol)
   Genes: yoxD and ytkK and yusS and fabG and bacC

185. 6-methyl-trans-hept-2-enoyl-ACP:NADP+ oxidoreductase (A-specific), EC 1.3.1.0
   NADPH + H+ + 6-methyl-trans-hept-2-enoyl-ACP -> NADP + 6-methyl-heptanoyl-ACP  (cytosol)
   Genes: fabL

186. 6-methyl-heptanoyl-ACP:malonyl-[acyl-carrier-protein] C-acyltransferase (decarboxylating), EC 2.3.1.0
   Malonyl-acyl-carrierprotein- + 6-methyl-heptanoyl-ACP -> CO2 + ACP + 8-methyl-3-oxo-nonanoyl-ACP  (cytosol)
   Genes: fabHA and fabF

187. 8-methyl-3-oxo-nonanoyl-ACP:NADP+ oxidoreductase, EC 1.1.1.0
   NADPH + H+ + 8-methyl-3-oxo-nonanoyl-ACP <-> NADP + 8-methyl-3-hydroxy-nonanoyl-ACP  (cytosol)
   Genes: yoxD and ytkK and yusS and fabG and bacC

188. NCAIR synthetase and NCAIR mutase
   ATP + H2CO3 + AIR -> ADP + Phosphate + H+ + 5'-Phosphoribosyl-4-carboxy-5-aminoimidazole  (cytosol)
   Genes: purE and purK

189. FMN-dependent monooxygenase (hexanesulfonate)
   O2 + FMNH2 + hexanesulfonate -> H2O + FMN + H+ + Sulfite + hexanal  (cytosol)
   Genes: ssuD

190. 14-methyl-trans-pentadec-2-enoyl-ACP:NAD+ oxidoreductase (A-specific), EC 1.3.1.0
   NADH + H+ + 14-methyl-trans-pentadec-2-enoyl-ACP -> NAD + 14-methyl-pentadecanoyl-ACP  (cytosol)
   Genes: fabI

191. 4-amino-5-hydroxymethyl-2-methylpyrimidine synthetase
   H2O + AIR <-> 0.5 O2 + Phosphate + H+ + Glycolaldehyde + Toxopyrimidine  (cytosol)
   Genes: thiC

192. Acetyl-CoA:carbon-dioxide ligase (ADP-forming), EC 6.4.1.2
   Acetyl-CoA + Carboxybiotin-carboxyl-carrier protein -> Malonyl-CoA + Holo-[carboxylase]  (cytosol)
   Genes: yqjD and accA and accD
   KEGG R04386

193. 10-methyl-trans-undec-2-enoyl-ACP:NAD+ oxidoreductase (A-specific), EC 1.3.1.0
   NADH + H+ + 10-methyl-trans-undec-2-enoyl-ACP -> NAD + 10-methyl-undecanoyl-ACP  (cytosol)
   Genes: fabI

194. 6-methyl-trans-hept-2-enoyl-ACP:NAD+ oxidoreductase (A-specific), EC 1.3.1.0
   NADH + H+ + 6-methyl-trans-hept-2-enoyl-ACP -> NAD + 6-methyl-heptanoyl-ACP  (cytosol)
   Genes: fabI

195. guanylate kinase (GMP:dATP)
   H+ + dATP + GMP <-> GDP + dADP  (cytosol)
   Genes: gmk

196. Isomaltose 6-alpha-D-glucanohydrolase, EC 3.2.1.10
   H2O + Brachiose -> 2 D-Glucose  (cytosol)
   Genes: mdxL and ycdG

197. D-glucose aldose-ketose-isomerase, EC 5.3.1.5
   D-Glucose <-> D-Fructose  (cytosol)
   Genes: xylA
   KEGG R00307

198. ATP:D-fructose 6-phosphotransferase, EC 2.7.1.1, 2.7.1.4
   ATP + D-Fructose <-> ADP + H+ + D-fructose-6-phosphate  (cytosol)
   Genes: gmuE and ydjE
   KEGG R00760

199. D-mannose-6-phosphate aldose-ketose-isomerase, EC 5.3.1.8
   D-mannose-6-phosphate <-> D-fructose-6-phosphate  (cytosol)
   Genes: pmiA and gmuF and manA and yrkC
   KEGG R00772

200. D-glucose-6-phosphate aldose-ketose-isomerase, EC 5.3.1.9
   D-glucose-6-phosphate <-> D-fructose-6-phosphate  (cytosol)
   Genes: pgi
   KEGG R00771

201. beta-glucosidase (methyl-alpha-D-glucoside), EC 3.2.1.21
   H2O + alpha-Methyl-D-glucoside <-> D-Glucose + Methanol  (cytosol)
   Genes: gmuD and bglH and bglC

202. beta-glucosidase, EC 3.2.1.21
   H2O + beta-Methylglucoside <-> D-Glucose + Methanol  (cytosol)
   Genes: gmuD and bglH and bglC

203. RNA transcription
   -> RNA transcription  (cytosol)
   Genes: rpoB and walK and cca and rnpA and sigA and trmD and rpoC and walR and rnc and nusA and rpoA

204. isotetradecanoyl-UDP-glucosyltransferase (monoglucosyl)
   UDP-glucose + 1,2-Diisotetradecanoyl-sn-glycerol <-> UDP + Monoglucosyl-1,2 diisotetradecanoylglycerol  (cytosol)
   Genes: ugtP and ykoN

205. isotetradecanoyl-UDP-glucosyltransferase (diglucosyl)
   UDP-glucose + Monoglucosyl-1,2 diisotetradecanoylglycerol <-> UDP + Diglucosyl-1,2 diisotetradecanoylglycerol  (cytosol)
   Genes: ugtP and ykoN

206. isotetradecanoyl-lipoteichoic acid synthesis (n=24), linked, unsubstituted, EC 2.7.8.12
   24 CDPglycerol + Diglucosyl-1,2 diisotetradecanoylglycerol <-> 24 CMP + 24 H+ + Isotetradecanoyllipoteichoic acid (n=24), linked, unsubstituted  (cytosol)
   Genes: tagF

207. isotetradecanoyl-lipoteichoic acid synthesis (n=24), unlinked, D-alanine substituted
   24 ATP + 24 D-Alanine + Isotetradecanoyllipoteichoic acid (n=24), linked, unsubstituted -> 24 PPi + 24 AMP + 48 H+ + Isotetradecanoyllipoteichoic acid (n=24), linked, D-alanine substituted  (cytosol)
   Genes: dltD

208. isotetradecanoyl-lipoteichoic acid synthesis (n=24), linked, glucose substituted, EC 2.4.1.52
   24 UDP-glucose + Isotetradecanoyllipoteichoic acid (n=24), linked, unsubstituted <-> 24 UDP + Isotetradecanoyllipoteichoic acid (n=24), linked, glucose substituted  (cytosol)
   Genes: tagE

209. isotetradecanoyl-lipoteichoic acid synthesis (n=24), linked, N-acetylglucosamine substituted, EC 2.7.8.-
   24 UDP-N-acetylglucosamine + Isotetradecanoyllipoteichoic acid (n=24), linked, unsubstituted <-> 24 UDP + Isotetradecanoyllipoteichoic acid (n=24), linked, N-acetyl-D-glucosamine  (cytosol)
   Genes: tagO

210. farnesyl-diphosphate:farnesyl-diphosphate farnesyltransferase (4,4'-diapophytoene forming), EC 2.5.1.96
   2 PPi + 2 H+ + Dehydrosqualene -> 2 Farnesyldiphosphate  (cytosol)
   Genes: farP
   KEGG R07652

211. alpha-N-arabinofuranosidase, EC 3.2.1.55
   2 H2O + Arabinan -> 3 L-Arabinose  (cytosol)
   Genes: abfA or abfB

212. Ferrocytochrome-c:oxygen oxidoreductase, EC 1.7.2.1, 1.9.3.1
   O2 + 4 H+ + 4 Cytochrome c2+ <-> 2 H2O + 4 Cytochrome c3+  (cytosol)
   Genes: ctaC or ctaF or ctaD or ctaE
   KEGG R00081

213. N-(omega)-Hydroxyarginine,NADPH:oxygen oxidoreductase, EC 1.14.13.39
   NADPH + O2 + 2 N-(omega)-Hydroxyarginine <-> NADP + 5 H+ + 2 Citrulline + 2 NO  (cytosol)
   Genes: nosA

214. aldehyde dehydrogenase (aminoacetaldehyde, NAD)
   H2O + NAD + Aminoacetaldehyde -> NADH + Glycine + 2 H+  (cytosol)
   Genes: aldX and dhaS and vdhT and aldY and ywdH

215. aminopeptidase, EC 3.4.13.18
   H2O + Ala-Leu -> L-Alanine + L-Leucine  (cytosol)
   Genes: (mapB and mapA) or pepA or papA

216. FACOAL170(anteiso), EC 6.2.1.3
   ATP + CoA + fa12 -> PPi + AMP + fa12coa  (cytosol)
   Genes: ldeI and ydaB and yhfT and lcfA and lcfB

217. Protein biosynthesis
   -> Protein biosynthesis  (cytosol)
   Genes: rpsI and rpsR and rplW and metS and rplM and rpmA and rpsG and trpS and rpsQ and alaS and hisS and rpsNA and glyS and pheS and rpsL and rpmJ and rplT and rpsO and rpsC and rpsU and argS and rpmGA and rpsF and rpsD and rpmEB and rplNA and rpsS and rpsNB and leuS and gatA and pheT and rpmB and rpmF and rpmC and rplJ and thrS and rplD and cysS and rplO and rpsH and lysS and aspS and rplI and valS and fmt and rplS and rplQ and rpmD and rplR and gatB and rpsE and rpmGB and tyrS and rpsB and rplE and rpmI and rplU and ileS and rpsJ and rpmEA and rplV and rplP and rplX and asnS and rplF and rpsM and serS and rplL and rpsK and rplB and glyQ and rpsP and tyrZ and gltX and tilS and rpsT and rplA and gatC and thrZ and rplC and rpmH

218. stearoyl-UDP-glucosyltransferase (monoglucosyl)
   UDP-glucose + 1,2-Diacyl-sn-glycerol dioctadecanoyl <-> UDP + Monoglucosyl-1,2 distearoylglycerol  (cytosol)
   Genes: ugtP and ykoN

219. stearoyl-UDP-glucosyltransferase (diglucosyl)
   UDP-glucose + Monoglucosyl-1,2 distearoylglycerol <-> UDP + Diglucosyl-1,2 distearoylglycerol  (cytosol)
   Genes: ugtP and ykoN

220. stearoyl-lipoteichoic acid synthesis (n=24), linked, unsubstituted, EC 2.7.8.12
   24 CDPglycerol + Diglucosyl-1,2 distearoylglycerol <-> 24 CMP + 24 H+ + Stearoyllipoteichoic acid (n=24), linked, unsubstituted  (cytosol)
   Genes: tagF

221. stearoyl-lipoteichoic acid synthesis (n=24), linked, N-acetylglucosamine substituted, EC 2.7.8.-
   24 UDP-N-acetylglucosamine + Stearoyllipoteichoic acid (n=24), linked, unsubstituted <-> 24 UDP + Stearoyllipoteichoic acid (n=24), linked, N-acetyl-D-glucosamine  (cytosol)
   Genes: tagO

222. stearoyl-lipoteichoic acid synthesis (n=24), linked, glucose substituted, EC 2.4.1.52
   24 UDP-glucose + Stearoyllipoteichoic acid (n=24), linked, unsubstituted <-> 24 UDP + Stearoyllipoteichoic acid (n=24), linked, glucose substituted  (cytosol)
   Genes: tagE

223. stearoyl-lipoteichoic acid synthesis (n=24), unlinked, D-alanine substituted
   24 ATP + 24 D-Alanine + Stearoyllipoteichoic acid (n=24), linked, unsubstituted -> 24 PPi + 24 AMP + 48 H+ + Stearoyllipoteichoic acid (n=24), linked, D-alanine substituted  (cytosol)
   Genes: dltD

224. Octodecanoyl-ACP:NADP+ oxidoreductase (A-specific), EC 1.3.1.0
   NADPH + H+ + trans-Octodec-2-enoyl-ACP -> NADP + Octodecanoyl-ACP  (cytosol)
   Genes: fabL

225. 4-methyl-trans-pent-2-enoyl-ACP:NADP+ oxidoreductase (A-specific), EC 1.3.1.0
   NADPH + H+ + 4-methyl-trans-pent-2-enoyl-ACP -> NADP + 4-methyl-pentanoyl-ACP  (cytosol)
   Genes: fabL

226. 4-methyl-pentanoyl-ACP:malonyl-[acyl-carrier-protein] C-acyltransferase (decarboxylating), EC 2.3.1.0
   Malonyl-acyl-carrierprotein- + 4-methyl-pentanoyl-ACP -> CO2 + ACP + 6-methyl-3-oxo-heptanoyl-ACP  (cytosol)
   Genes: fabHA and fabF

227. 6-methyl-3-oxo-heptanoyl-ACP:NADP+ oxidoreductase, EC 1.1.1.0
   NADPH + H+ + 6-methyl-3-oxo-heptanoyl-ACP <-> NADP + 6-methyl-3-hydroxy-heptanoyl-ACP  (cytosol)
   Genes: yoxD and ytkK and yusS and fabG and bacC

228. 12-methyl-trans-tridec-2-enoyl-ACP:NADP+ oxidoreductase (A-specific), EC 1.3.1.0
   NADPH + H+ + 12-methyl-trans-tridec-2-enoyl-ACP -> NADP + 12-methyl-tridecanoyl-ACP  (cytosol)
   Genes: fabL

229. 12-methyl-tridecanoyl-ACP:malonyl-[acyl-carrier-protein] C-acyltransferase (decarboxylating), EC 2.3.1.0
   Malonyl-acyl-carrierprotein- + 12-methyl-tridecanoyl-ACP -> CO2 + ACP + 14-methyl-3-oxo-pentadecanoyl-ACP  (cytosol)
   Genes: fabF and fabHA

230. 14-methyl-3-oxo-pentadecanoyl-ACP:NADP+ oxidoreductase, EC 1.1.1.0
   NADPH + H+ + 14-methyl-3-oxo-pentadecanoyl-ACP <-> NADP + 14-methyl-3-hydroxy-pentadecanoyl-ACP  (cytosol)
   Genes: yoxD and ytkK and yusS and fabG and bacC

231. FMNH2-dependent monooxygenase (butanesulfonate), EC 1.14.14.5
   O2 + FMNH2 + butanesulfonate -> H2O + FMN + H+ + Sulfite + Butanal  (cytosol)
   Genes: ssuD

232. Maltodextrin glucosidase (dextrin)
   5 H2O + Dextrin -> 6 D-Glucose  (cytosol)
   Genes: mdxL and ycdG

233. isoheptadecanoyl-UDP-glucosyltransferase (monoglucosyl)
   UDP-glucose + 1,2-Diisoheptadecanoyl-sn-glycerol <-> UDP + Monoglucosyl-1,2 diisoheptadecanoylglycerol  (cytosol)
   Genes: ugtP and ykoN

234. isoheptadecanoyl-UDP-glucosyltransferase (diglucosyl)
   UDP-glucose + Monoglucosyl-1,2 diisoheptadecanoylglycerol <-> UDP + Diglucosyl-1,2 diisoheptadecanoylglycerol  (cytosol)
   Genes: ugtP and ykoN

235. isoheptadecanoyl-lipoteichoic acid synthesis (n=24), linked, unsubstituted, EC 2.7.8.12
   24 CDPglycerol + Diglucosyl-1,2 diisoheptadecanoylglycerol <-> 24 CMP + 24 H+ + Isoheptadecanoyllipoteichoic acid (n=24), linked, unsubstituted  (cytosol)
   Genes: tagF

236. isoheptadecanoyl-lipoteichoic acid synthesis (n=24), linked, N-acetylglucosamine substituted, EC 2.7.8.-
   24 UDP-N-acetylglucosamine + Isoheptadecanoyllipoteichoic acid (n=24), linked, unsubstituted <-> 24 UDP + Isoheptadecanoyllipoteichoic acid (n=24), linked, N-acetyl-D-glucosamine  (cytosol)
   Genes: tagO

237. isoheptadecanoyl-lipoteichoic acid synthesis (n=24), linked, glucose substituted, EC 2.4.1.52
   24 UDP-glucose + Isoheptadecanoyllipoteichoic acid (n=24), linked, unsubstituted <-> 24 UDP + Isoheptadecanoyllipoteichoic acid (n=24), linked, glucose substituted  (cytosol)
   Genes: tagE

238. isoheptadecanoyl-lipoteichoic acid synthesis (n=24), unlinked, D-alanine substituted
   24 ATP + 24 D-Alanine + Isoheptadecanoyllipoteichoic acid (n=24), linked, unsubstituted -> 24 PPi + 24 AMP + 48 H+ + Isoheptadecanoyllipoteichoic acid (n=24), linked, D-alanine substituted  (cytosol)
   Genes: dltD

239. 2-Acetolactate methylmutase, EC 5.4.99.3
   ALCTT <-> 2-Oxo-3-hydroxyisovalerate  (cytosol)
   Genes: ilvC
   KEGG R03052

240. 3-Oxooctodecanoyl-ACP:malonyl-[acyl-carrier-protein] C-acyltransferase (decarboxylating), EC 2.3.1.0
   hexadecanoyl-acp + Malonyl-acyl-carrierprotein- -> CO2 + ACP + 3-Oxooctodecanoyl-ACP  (cytosol)
   Genes: fabHA and fabF

241. 3-Hydroxyoctodecanoyl-ACP:NADP+ oxidoreductase, EC 1.1.1.0
   NADPH + H+ + 3-Oxooctodecanoyl-ACP <-> NADP + 3-Hydroxyoctodecanoyl-ACP  (cytosol)
   Genes: yoxD and ytkK and yusS and fabG and bacC

242. rxn04132
   H2O + 5-Hydroxyisourate -> CO2 + H+ + (R)-Allantoin  (cytosol)
   KEGG R06063

243. ATP:5-dehydro-2-deoxy-D-gluconate 6-phosphotransferase
   ATP + DKH <-> ADP + H+ + DKHP  (cytosol)
   Genes: iolB and iolC

244. FACOAL140(ISO), EC 6.2.1.3
   ATP + CoA + fa1 -> PPi + AMP + fa1coa  (cytosol)
   Genes: ldeI and ydaB and yhfT and lcfA and lcfB

245. 4-methyl-trans-pent-2-enoyl-ACP:NAD+ oxidoreductase (A-specific), EC 1.3.1.0
   NADH + H+ + 4-methyl-trans-pent-2-enoyl-ACP -> NAD + 4-methyl-pentanoyl-ACP  (cytosol)
   Genes: fabI

246. 12-methyl-trans-tridec-2-enoyl-ACP:NAD+ oxidoreductase (A-specific), EC 1.3.1.0
   NADH + H+ + 12-methyl-trans-tridec-2-enoyl-ACP -> NAD + 12-methyl-tridecanoyl-ACP  (cytosol)
   Genes: fabI

247. Glycerone phosphate phosphohydrolase (alkaline optimum), EC 3.1.3.1, 3.1.3.2
   H2O + Glycerone-phosphate -> Phosphate + Glycerone  (cytosol)
   Genes: phoB and phoA
   KEGG R01010

248. glycerol-3-phosphate: acyl-coa acyltransferase (16:0), EC 2.3.1.15
   H+ + Glycerol-3-phosphate + Palmitoyl-CoA -> CoA + 1-hexadecanoyl-sn-glycerol 3-phosphate  (cytosol)
   Genes: plsX and plsY

249. palmitoyl-1-acylglycerol-3-phosphate O-acyltransferase, EC 2.3.1.51
   Palmitoyl-CoA + 1-hexadecanoyl-sn-glycerol 3-phosphate -> CoA + 1,2-dihexadecanoyl-sn-glycerol 3-phosphate  (cytosol)
   Genes: plsC

250. FACOAL170(ISO), EC 6.2.1.3
   ATP + CoA + fa11 -> PPi + AMP + fa11coa  (cytosol)
   Genes: ldeI and ydaB and yhfT and lcfA and lcfB

251. isohexadecanoyl-UDP-glucosyltransferase (monoglucosyl)
   UDP-glucose + 1,2-Diisohexadecanoyl-sn-glycerol <-> UDP + Monoglucosyl-1,2 diisohexadecanoylglycerol  (cytosol)
   Genes: ugtP and ykoN

252. isohexadecanoyl-UDP-glucosyltransferase (diglucosyl)
   UDP-glucose + Monoglucosyl-1,2 diisohexadecanoylglycerol <-> UDP + Diglucosyl-1,2 diisohexadecanoylglycerol  (cytosol)
   Genes: ugtP and ykoN

253. isohexadecanoyl-lipoteichoic acid synthesis (n=24), linked, unsubstituted, EC 2.7.8.12
   24 CDPglycerol + Diglucosyl-1,2 diisohexadecanoylglycerol <-> 24 CMP + 24 H+ + Isohexadecanoyllipoteichoic acid (n=24), linked, unsubstituted  (cytosol)
   Genes: tagF

254. isohexadecanoyl-lipoteichoic acid synthesis (n=24), unlinked, D-alanine substituted
   24 ATP + 24 D-Alanine + Isohexadecanoyllipoteichoic acid (n=24), linked, unsubstituted -> 24 PPi + 24 AMP + 48 H+ + Isohexadecanoyllipoteichoic acid (n=24), linked, D-alanine substituted  (cytosol)
   Genes: dltD

255. isohexadecanoyl-lipoteichoic acid synthesis (n=24), linked, glucose substituted, EC 2.4.1.52
   24 UDP-glucose + Isohexadecanoyllipoteichoic acid (n=24), linked, unsubstituted <-> 24 UDP + Isohexadecanoyllipoteichoic acid (n=24), linked, glucose substituted  (cytosol)
   Genes: tagE

256. isohexadecanoyl-lipoteichoic acid synthesis (n=24), linked, N-acetylglucosamine substituted, EC 2.7.8.-
   24 UDP-N-acetylglucosamine + Isohexadecanoyllipoteichoic acid (n=24), linked, unsubstituted <-> 24 UDP + Isohexadecanoyllipoteichoic acid (n=24), linked, N-acetyl-D-glucosamine  (cytosol)
   Genes: tagO

257. palmitoyl-UDP-glucosyltransferase (monoglucosyl)
   UDP-glucose + 1,2-Diacyl-sn-glycerol dihexadecanoyl <-> UDP + Monoglucosyl-1,2 dipalmitoylglycerol  (cytosol)
   Genes: ugtP and ykoN

258. palmitoyl-UDP-glucosyltransferase (diglucosyl)
   UDP-glucose + Monoglucosyl-1,2 dipalmitoylglycerol <-> UDP + Diglucosyl-1,2 dipalmitoylglycerol  (cytosol)
   Genes: ugtP and ykoN

259. palmitoyl-lipoteichoic acid synthesis (n=24), linked, unsubstituted, EC 2.7.8.12
   24 CDPglycerol + Diglucosyl-1,2 dipalmitoylglycerol <-> 24 CMP + 24 H+ + Palmitoyllipoteichoic acid (n=24), linked, unsubstituted  (cytosol)
   Genes: tagF

260. palmitoyl-lipoteichoic acid synthesis (n=24), linked, glucose substituted, EC 2.4.1.52
   24 UDP-glucose + Palmitoyllipoteichoic acid (n=24), linked, unsubstituted <-> 24 UDP + Palmitoyllipoteichoic acid (n=24), linked, glucose substituted  (cytosol)
   Genes: tagE

261. palmitoyl-lipoteichoic acid synthesis (n=24), linked, N-acetylglucosamine substituted, EC 2.7.8.-
   24 UDP-N-acetylglucosamine + Palmitoyllipoteichoic acid (n=24), linked, unsubstituted <-> 24 UDP + Palmitoyllipoteichoic acid (n=24), linked, N-acetyl-D-glucosamine  (cytosol)
   Genes: tagO

262. palmitoyl-lipoteichoic acid synthesis (n=24), unlinked, D-alanine substituted
   24 ATP + 24 D-Alanine + Palmitoyllipoteichoic acid (n=24), linked, unsubstituted -> 24 PPi + 24 AMP + 48 H+ + Palmitoyllipoteichoic acid (n=24), linked, D-alanine substituted  (cytosol)
   Genes: dltD

263. FACOAL150(ISO), EC 6.2.1.3
   ATP + CoA + fa3 -> PPi + AMP + fa3coa  (cytosol)
   Genes: ldeI and ydaB and yhfT and lcfA and lcfB

264. Dihydrolipoamide:NAD+ oxidoreductase, EC 1.8.1.4
   NAD + Dihydrolipoamide <-> NADH + H+ + Lipoamide  (cytosol)
   Genes: lpdV or pdhD or acoL
   KEGG R01698

265. 6-phospho-beta-D-glucosyl-(1->4)-D-glucose 6-phosphoglucohydrolase, EC 3.2.1.86
   H2O + cellobiose 6-phoshate -> D-Glucose + D-glucose-6-phosphate  (cytosol)
   Genes: bglA and bglH and licH and bglC
   KEGG R00839

266. 8-methyl-trans-non-2-enoyl-ACP:NAD+ oxidoreductase (A-specific), EC 1.3.1.0
   NADH + H+ + 8-methyl-trans-non-2-enoyl-ACP -> NAD + 8-methyl-nonanoyl-ACP  (cytosol)
   Genes: fabI

267. 1,4-alpha-glucan-branching enzyme
   Phosphate + Glycogen <-> Glucose-1-phosphate + glycogen(n-1)  (cytosol)
   Genes: glgP

268. CDP-glycerol:poly(glycerophosphate) glycerophosphotransferase, EC 2.7.8.12
   45 CDPglycerol + N-Acetyl-beta-D-mannosaminyl-1,4-N-acetyl-D- glucosaminyldiphosphoundecaprenol <-> 45 CMP + 45 H+ + Prenol-45n teichoic acid  (cytosol)
   Genes: tagB and tagF

269. Poly(glycerol-phosphate) alpha-glucosyltransferase, EC 2.4.1.52
   45 UDP-glucose + Prenol-45n teichoic acid <-> 45 UDP + Prenol-45n teichoic acid-glucose substituted  (cytosol)
   Genes: tagE

270. D-alanine-poly(phosphoribitol) ligase, EC 6.1.1.13
   45 ATP + 45 D-Alanine + Prenol-45n teichoic acid -> 45 PPi + 45 AMP + 90 H+ + Prenol-45n teichoic acid-alanine substituted  (cytosol)
   Genes: dltA and dltB and dltD and dltC

271. rxn04133
   H2O + 5-Hydroxyisourate -> CO2 + H+ + Allantoin  (cytosol)
   KEGG R06064

272. Allantoin amidohydrolase, EC 3.5.2.5
   H2O + Allantoin <-> Allantoate  (cytosol)
   Genes: pucH
   KEGG R02424

273. isopentadecanoyl-UDP-glucosyltransferase (monoglucosyl)
   UDP-glucose + 1,2-Diisopentadecanoyl-sn-glycerol <-> UDP + Monoglucosyl-1,2 diisopentadecanoylglycerol  (cytosol)
   Genes: ugtP and ykoN

274. isopentadecanoyl-UDP-glucosyltransferase (diglucosyl)
   UDP-glucose + Monoglucosyl-1,2 diisopentadecanoylglycerol <-> UDP + Diglucosyl-1,2 diisopentadecanoylglycerol  (cytosol)
   Genes: ugtP and ykoN

275. isopentadecanoyl-lipoteichoic acid synthesis (n=24), linked, unsubstituted, EC 2.7.8.12
   24 CDPglycerol + Diglucosyl-1,2 diisopentadecanoylglycerol <-> 24 CMP + 24 H+ + Isopentadecanoyllipoteichoic acid (n=24), linked, unsubstituted  (cytosol)
   Genes: tagF

276. isopentadecanoyl-lipoteichoic acid synthesis (n=24), linked, glucose substituted, EC 2.4.1.52
   24 UDP-glucose + Isopentadecanoyllipoteichoic acid (n=24), linked, unsubstituted <-> 24 UDP + Isopentadecanoyllipoteichoic acid (n=24), linked, glucose substituted  (cytosol)
   Genes: tagE

277. isopentadecanoyl-lipoteichoic acid synthesis (n=24), unlinked, D-alanine substituted
   24 ATP + 24 D-Alanine + Isopentadecanoyllipoteichoic acid (n=24), linked, unsubstituted -> 24 PPi + 24 AMP + 48 H+ + Isopentadecanoyllipoteichoic acid (n=24), linked, D-alanine substituted  (cytosol)
   Genes: dltD

278. isopentadecanoyl-lipoteichoic acid synthesis (n=24), linked, N-acetylglucosamine substituted, EC 2.7.8.-
   24 UDP-N-acetylglucosamine + Isopentadecanoyllipoteichoic acid (n=24), linked, unsubstituted <-> 24 UDP + Isopentadecanoyllipoteichoic acid (n=24), linked, N-acetyl-D-glucosamine  (cytosol)
   Genes: tagO

279. Nomega,Nomega'-dimethyl-L-arginine dimethylamidohydrolase, EC 3.5.3.18
   H2O + NG,NG-Dimethyl-L-arginine -> Citrulline + (CH3)2NH  (cytosol)
   Genes: ddaH
   KEGG R02513

280. Acetamide amidohydrolase, EC 3.5.1.4
   H2O + Acetamide -> NH3 + Acetate  (cytosol)
   Genes: mtnU
   KEGG R00321

281. myristoyl-UDP-glucosyltransferase (monoglucosyl)
   UDP-glucose + 1,2-Diacyl-sn-glycerol ditetradecanoyl <-> UDP + Monoglucosyl-1,2 dimyristoylglycerol  (cytosol)
   Genes: ugtP and ykoN

282. myristoyl-UDP-glucosyltransferase (diglucosyl)
   UDP-glucose + Monoglucosyl-1,2 dimyristoylglycerol <-> UDP + Diglucosyl-1,2 dimyristoylglycerol  (cytosol)
   Genes: ugtP and ykoN

283. myristoyl-lipoteichoic acid synthesis (n=24), linked, unsubstituted, EC 2.7.8.12
   24 CDPglycerol + Diglucosyl-1,2 dimyristoylglycerol <-> 24 CMP + 24 H+ + Myristoyllipoteichoic acid (n=24), linked, unsubstituted  (cytosol)
   Genes: tagF

284. myristoyl-lipoteichoic acid synthesis (n=24), unlinked, D-alanine substituted
   24 ATP + 24 D-Alanine + Myristoyllipoteichoic acid (n=24), linked, unsubstituted -> 24 PPi + 24 AMP + 50 H+ + Myristoyllipoteichoic acid (n=24), linked, D-alanine substituted  (cytosol)
   Genes: dltD

285. myristoyl-lipoteichoic acid synthesis (n=24), linked, glucose substituted, EC 2.4.1.52
   24 UDP-glucose + Myristoyllipoteichoic acid (n=24), linked, unsubstituted <-> 24 UDP + Myristoyllipoteichoic acid (n=24), linked, glucose substituted  (cytosol)
   Genes: tagE

286. myristoyl-lipoteichoic acid synthesis (n=24), linked, N-acetylglucosamine substituted, EC 2.7.8.-
   24 UDP-N-acetylglucosamine + Myristoyllipoteichoic acid (n=24), linked, unsubstituted <-> 24 UDP + Myristoyllipoteichoic acid (n=24), linked, N-acetyl-D-glucosamine  (cytosol)
   Genes: tagO

287. Cystathionine L-homocysteine-lyase (deaminating), EC 4.4.1.8
   H2O + Cystathionine -> NH3 + Pyruvate + Homocysteine  (cytosol)
   Genes: metC and patB
   KEGG R01285

288. 2-Acetolactate pyruvate-lyase (carboxylating), EC 2.2.1.6
   TPP + ALCTT <-> Pyruvate + 2-Hydroxyethyl-ThPP  (cytosol)
   Genes: (ilvH and ilvB) or alsS
   KEGG R03050

289. (S)-2-Aceto-2-hydroxybutanoate pyruvate-lyase (carboxylating), EC 2.2.1.6
   2-Oxobutyrate + 2-Hydroxyethyl-ThPP <-> TPP + 2-Aceto-2-hydroxybutanoate  (cytosol)
   Genes: ilvH and ilvB
   KEGG R04673

290. trans-Octodec-2-enoyl-ACP:NAD+ oxidoreductase (A-specific), EC 1.3.1.0
   NADH + H+ + trans-Octodec-2-enoyl-ACP -> NAD + Octodecanoyl-ACP  (cytosol)
   Genes: fabI

291. 2-Methylpropanoyl-CoA:oxygen 2,3-oxidoreductase, EC 1.3.99.2
   O2 + 2 Isobutyryl-CoA -> 2 H2O + 2 Methacrylyl-CoA  (cytosol)
   Genes: fadE and mmgC and ydbM and acdA

292. 2-octaprenylphenol hydroxylase
   O2 + 2 2-Octaprenylphenol -> 2 2-Octaprenyl-6-hydroxyphenol  (cytosol)

293. Adenosine 3',5'-bisphosphate 3'-phosphohydrolase, EC 3.1.3.7
   H2O + Adenosine 3-5-bisphosphate -> Phosphate + AMP  (cytosol)
   KEGG R00188

294. 2-octaprenyl-6-methoxyphenol hydroxylase
   O2 + 2-Octaprenyl-6-methoxyphenol -> H2O + 2-Octaprenyl-6-methoxy-1,4-benzoquinone  (cytosol)

295. rxn12008, EC 2.5.1.-
   Isopentenyldiphosphate + all-trans-Heptaprenyl diphosphate -> PPi + H+ + Farnesylfarnesylgeraniol  (cytosol)
   KEGG R05611

296. peptide-methionine:thioredoxin-disulfide S-oxidoreductase, EC 1.8.4.12
   H2O + trdox + Peptide-L-methionine <-> trdrd + Peptide-L-methionine (R)-S-oxide  (cytosol)
   Genes: msrB
   KEGG R07607

297. hydrogen peroxide reductase (thioredoxin), EC 1.11.1.-
   H2O2 + trdrd -> 2 H2O + trdox  (cytosol)
   Genes: yusE and ydbP and bdbA and ydfQ and yosR and trxA